One subsystem of AGORA2 Enterococcus faecalis ATCC 27275, a genome-scale metabolic model of Enterococcus faecalis ATCC 27275, version 2.01: 75 reactions and 57 genes.

1. 2,3-Cyclic UMP 3-nucleotidohydrolase, EC 3.1.4.16
   2,3-cyclic UMP(1-) + H2O → 3-UMP(2-) + H+  (cytosol)
   Genes: WP_002371392.1 or UO9_RS15980 or UO9_RS03945

2. 2,3-Cyclic CMP 3-nucleotidohydrolase, EC 3.1.4.16
   2,3-Cyclic CMP + H2O → 3-cmp + H+  (cytosol)
   Genes: WP_002371392.1 or UO9_RS15980 or UO9_RS03945

3. 2,3-Cyclic AMP 3-nucleotidohydrolase, EC 3.1.4.16
   2,3-Cyclic AMP + H2O → 3-AMP(2-) + H+  (cytosol)
   Genes: WP_002371392.1 or UO9_RS15980 or UO9_RS03945

4. 2,3-Cyclic GMP 3-nucleotidohydrolase, EC 3.1.4.16
   2,3-Cyclic GMP + H2O → 3-GMP + H+  (cytosol)
   Genes: UO9_RS03945 or WP_002371392.1 or UO9_RS15980

5. Adenylate Kinase, EC 2.7.4.3
   AMP + ATP ⇌ 2 ADP  (cytosol)
   Genes: 1158675.3.220_17.peg

6. Adentylate Kinase (GTP), EC 2.7.4.10, 2.7.4.4
   AMP + GTP ⇌ ADP + GDP  (cytosol)
   Genes: 1158675.3.220_17.peg

7. Adenylate Cyclase, EC 4.6.1.1
   ATP → 3,5-cyclic AMP(1-) + Diphosphate  (cytosol)
   Genes: UO9_RS15115 or UO9_RS15115

8. ADPribose Diphosphatase, EC 3.6.1.13
   ADPribose + H2O → AMP + 2 H+ + alpha-D-Ribose 5-phosphate  (cytosol)
   Genes: WP_002356449.1 or UO9_RS15240

9. 3, 5-Bisphosphate Nucleotidase, EC 3.1.3.7, 3.1.3.97
   H2O + adenosine 3,5-bismonophosphate(4-) → AMP + phosphate  (cytosol)

10. ATPcytidine 5-Phosphotransferase, EC 2.7.1.213, 2.7.1.48
   ATP + Cytidine → ADP + CMP + H+  (cytosol)
   Genes: UO9_RS07300 or WP_002355702.1

11. cytidine kinase (GTP), EC 2.7.1.213, 2.7.1.48
   Cytidine + GTP → CMP + GDP + H+  (cytosol)
   Genes: UO9_RS07300 or WP_002355702.1

12. Cytidylate Kinase (CMP), EC 2.7.4.14, 2.7.4.25
   ATP + CMP ⇌ ADP + CDP  (cytosol)
   Genes: UO9_RS10850 or WP_002357612.1

13. adenylate kinase (CTP)
   AMP + CTP ⇌ ADP + CDP  (cytosol)
   Genes: 1158675.3.220_17.peg

14. Nucleoside-Diphosphate Kinase (ATP:CDP), EC 2.7.4.6
   ATP + CDP ⇌ ADP + CTP  (cytosol)
   Genes: UO9_RS08325 or WP_002391256.1

15. ribonucleoside-triphosphate reductase (CTP), EC 1.17.4.2
   CTP + Reduced thioredoxin → dCTP + H2O + Oxidized thioredoxin  (cytosol)
   Genes: UO9_RS15510

16. adenylate kinase (dCTP)
   AMP + dCTP ⇌ ADP + dCDP  (cytosol)
   Genes: 1158675.3.220_17.peg

17. Cytidylate Kinase (dCMP), EC 2.7.4.13, 2.7.4.14, 2.7.4.25
   ATP + dCMP ⇌ ADP + dCDP  (cytosol)
   Genes: WP_002357612.1 or UO9_RS10850

18. Nucleoside-Diphosphate Kinase (ATP:dCDP), EC 2.7.4.6
   ATP + dCDP ⇌ ADP + dCTP  (cytosol)
   Genes: UO9_RS08325 or WP_002391256.1

19. Ribonucleoside-Diphosphate Reductase (CDP), EC 1.17.4.1
   CDP + Reduced thioredoxin → dCDP + H2O + Oxidized thioredoxin  (cytosol)
   Genes: UO9_RS05535 and UO9_RS05530 and (UO9_RS05540 or UO9_RS10550)

20. Deoxyuridine Kinase (ATP:Deoxyuridine), EC 2.7.1.145, 2.7.1.21
   ATP + Deoxyuridine → ADP + dUMP + H+  (cytosol)
   Genes: (UO9_RS14580 or WP_002356618.1) or WP_002394772.1

21. Thymidylate Synthase, EC 2.1.1.45
   dUMP + 5,10-Methylenetetrahydrofolate → 7,8-Dihydrofolate + dTMP  (cytosol)
   Genes: 1158675.3.1481_20.peg

22. DTMP Kinase, EC 2.7.4.12, 2.7.4.13, 2.7.4.9
   ATP + dTMP → ADP + dTDP  (cytosol)
   Genes: WP_002356366.1 or UO9_RS15560

23. adenylate kinase (dTTP)
   AMP + dTTP ⇌ ADP + dTDP  (cytosol)
   Genes: 1158675.3.220_17.peg

24. Nucleoside-Diphosphate Kinase (ATP:dTDP), EC 2.7.4.6
   ATP + dTDP ⇌ ADP + dTTP  (cytosol)
   Genes: UO9_RS08325 or WP_002391256.1

25. ATP:dUMP Phosphotransferase, EC 3.2.1.18
   ATP + dUMP ⇌ ADP + dUDP  (cytosol)
   Genes: WP_002384153.1 or WP_002354915.1 or UO9_RS17240 or UO9_RS14770

26. adenylate kinase (dUTP)
   AMP + dUTP ⇌ ADP + dUDP  (cytosol)
   Genes: 1158675.3.220_17.peg

27. Nucleoside-Diphosphate Kinase (ATP:dUDP), EC 2.7.4.6
   ATP + dUDP ⇌ ADP + dUTP  (cytosol)
   Genes: UO9_RS08325 or WP_002391256.1

28. Deoxyuridine Phosphorylase, EC 2.4.2.1, 2.4.2.2, 2.4.2.3, 2.4.2.4
   Deoxyuridine + phosphate ⇌ 2-Deoxy-D-ribose 1-phosphate + uracil  (cytosol)
   Genes: (UO9_RS04350 or UO9_RS04355) or (UO9_RS04300 or WP_002356165.1) or (WP_002356180.1 or WP_002356181.1)

29. Inosine hydrolase, EC 3.2.2.8
   H2O + Inosine → Hypoxanthine + D-ribose  (cytosol)
   Genes: (UO9_RS12410 or WP_002372239.1) or WP_002364730.1

30. hypoxanthine dehydrogenase, EC 1.17.1.4
   H2O + Hypoxanthine + NAD+ → H+ + NADH + Xanthine  (cytosol)
   Genes: UO9_RS14650 or UO9_RS14650

31. Purine-Nucleoside Phosphorylase (Xanthosine), EC 2.4.2.-, 2.4.2.1
   phosphate + xanthosine ⇌ alpha-D-Ribose 1-phosphate + Xanthine  (cytosol)
   Genes: (UO9_RS04355 or UO9_RS04350) or (WP_002356180.1 or WP_002356181.1)

32. Purine-Nucleoside Phosphorylase (Adenosine), EC 2.4.2.1
   Adenosine + phosphate ⇌ Adenine + alpha-D-Ribose 1-phosphate  (cytosol)
   Genes: (UO9_RS04350 or UO9_RS04355) or (WP_002356181.1 or WP_002356180.1)

33. adenine deaminase, EC 3.5.4.2
   Adenine + H2O + H+ → Hypoxanthine + Ammonium  (cytosol)
   Genes: WP_002399327.1 or UO9_RS09525

34. Nucleoside-Diphosphate Kinase (ATP:GDP), EC 2.7.4.6
   ATP + GDP ⇌ ADP + GTP  (cytosol)
   Genes: UO9_RS08325 or WP_002391256.1

35. Nucleoside-Diphosphate Kinase (ATP:DIDP), EC 2.7.4.6
   ATP + dIDP ⇌ ADP + dITP(4-)  (cytosol)
   Genes: WP_002391256.1

36. Nucleoside-Diphosphate Kinase (ATP:UDP), EC 2.7.4.6
   ATP + UDP ⇌ ADP + UTP  (cytosol)
   Genes: 1158675.3.970_16.peg

37. CTP Synthase (NH3), EC 6.3.4.2
   ATP + Ammonium + UTP → ADP + CTP + 2 H+ + phosphate  (cytosol)
   Genes: UO9_RS09175

38. UTPcytidine 5-phosphotransferase, EC 2.7.1.48
   Cytidine + UTP → CMP + H+ + UDP  (cytosol)
   Genes: UO9_RS07300 or WP_002355702.1

39. ribonucleoside-triphosphate reductase (UTP), EC 1.17.4.2
   Reduced thioredoxin + UTP → dUTP + H2O + Oxidized thioredoxin  (cytosol)
   Genes: UO9_RS15510

40. Uridine triphosphate:AMP phosphotransferase, EC 2.7.4.10
   AMP + UTP ⇌ ADP + UDP  (cytosol)
   Genes: 1158675.3.220_17.peg

41. ATP:nucleoside-phosphate phosphotransferase
   ATP + Nucleoside phosphate ⇌ ADP + Nucleoside diphosphate  (cytosol)
   Genes: UO9_RS17240 or UO9_RS14770 or WP_002384153.1 or WP_002354915.1

42. 5-Nucleotidase (AMP), EC 3.1.3.5
   AMP + H2O → Adenosine + phosphate  (cytosol)
   Genes: WP_002386325.1 or UO9_RS03945

43. Adenosine Kinase, EC 2.7.1.20, 2.7.1.74
   Adenosine + ATP → ADP + AMP + H+  (cytosol)
   Genes: WP_002364728.1 or UO9_RS07545

44. Ribonucleoside-Diphosphate Reductase (ADP), EC 1.17.4.1
   ADP + Reduced thioredoxin → dADP + H2O + Oxidized thioredoxin  (cytosol)
   Genes: UO9_RS05530 and UO9_RS05535 and (UO9_RS10550 or UO9_RS05540)

45. adenylate kinase (dATP)
   AMP + dATP ⇌ ADP + dADP  (cytosol)
   Genes: 1158675.3.220_17.peg

46. guanylate kinase (GMPdATP), EC 2.7.4.8
   dATP + GMP ⇌ dADP + GDP  (cytosol)
   Genes: WP_002384153.1 or WP_002354915.1 or UO9_RS17240 or UO9_RS14770

47. Nucleoside-Diphosphate Kinase (ATP:dADP), EC 2.7.4.6
   ATP + dADP ⇌ ADP + dATP  (cytosol)
   Genes: UO9_RS08325 or WP_002391256.1

48. ATP:AMP Phosphotransferase Ec:2.7.4.11
   ATP + dAMP(2-) ⇌ ADP + dADP  (cytosol)
   Genes: UO9_RS04540 or WP_002356223.1

49. Ribonucleoside-Diphosphate Reductase (GDP), EC 1.17.4.1
   GDP + Reduced thioredoxin → dGDP + H2O + Oxidized thioredoxin  (cytosol)
   Genes: UO9_RS05535 and UO9_RS05530 and (UO9_RS05540 or UO9_RS10550)

50. adenylate kinase (dGTP)
   AMP + dGTP ⇌ ADP + dGDP  (cytosol)
   Genes: 1158675.3.220_17.peg

51. Deoxyguanylate Kinase (dGMP:ATP), EC 2.7.4.12, 2.7.4.13, 2.7.4.8
   ATP + dGMP ⇌ ADP + dGDP  (cytosol)
   Genes: (WP_002354915.1 or WP_002384153.1 or UO9_RS14770 or UO9_RS17240) or (WP_002384153.1 or WP_002354915.1 or UO9_RS17240 or UO9_RS14770)

52. Nucleoside-Diphosphate Kinase (ATP:dGDP), EC 2.7.4.6
   ATP + dGDP ⇌ ADP + dGTP  (cytosol)
   Genes: UO9_RS08325 or WP_002391256.1

53. Nucleoside triphosphate tripolyhydrolase, EC 3.1.5.1
   dGTP + H2O → Deoxyguanosine + triphosphate(5-)  (cytosol)
   Genes: WP_002371997.1

54. ATP:Deoxyguanosine 5-Phosphotransferase, EC 2.7.1.113
   ATP + Deoxyguanosine → ADP + dGMP + H+  (cytosol)
   Genes: (UO9_RS06895 and (WP_025193098.1 or UO9_RS06895)) or UO9_RS06895

55. 5-Nucleotidase (dGMP), EC 3.1.3.5, 3.1.3.89
   dGMP + H2O → Deoxyguanosine + phosphate  (cytosol)
   Genes: WP_002386325.1 or UO9_RS03945

56. adenylate kinase (Inorganic triphosphate), EC 2.7.4.3
   AMP + triphosphate(5-) ⇌ ADP + Diphosphate  (cytosol)
   Genes: UO9_RS04540 or WP_002356223.1

57. Ribonucleoside-Diphosphate Reductase (UDP), EC 1.17.4.1
   Reduced thioredoxin + UDP → dUDP + H2O + Oxidized thioredoxin  (cytosol)
   Genes: (UO9_RS10550 or UO9_RS05540) and UO9_RS05535 and UO9_RS05530

58. ribonucleoside-triphosphate reductase (ATP), EC 1.17.4.2
   ATP + Reduced thioredoxin → dATP + H2O + Oxidized thioredoxin  (cytosol)
   Genes: UO9_RS15510

59. ribonucleoside-triphosphate reductase (GTP), EC 1.17.4.2
   GTP + Reduced thioredoxin → dGTP + H2O + Oxidized thioredoxin  (cytosol)
   Genes: UO9_RS15510

60. Thymidine Kinase (ATP:Thymidine), EC 2.7.1.145, 2.7.1.21
   ATP + Thymidine → ADP + dTMP + H+  (cytosol)
   Genes: (UO9_RS14580 or WP_002356618.1) or WP_002394772.1

61. UMP Kinase, EC 2.7.4.14, 2.7.4.22, 2.7.4.4
   ATP + UMP ⇌ ADP + UDP  (cytosol)
   Genes: (WP_002356223.1 or UO9_RS04540) or (WP_002354915.1 or WP_002384153.1 or UO9_RS14770 or UO9_RS17240)

62. Adenylosuccinate Synthase, EC 6.3.4.4
   L-aspartate + GTP + IMP → N6-(1,2-Dicarboxyethyl)-AMP + GDP + 2 H+ + phosphate  (cytosol)
   Genes: 1158675.3.55.peg

63. ITPcytidine 5-phosphotransferase, EC 2.7.4.14
   Cytidine + ITP(3-) → CMP + H+ + IDP(3-)  (cytosol)
   Genes: WP_002357612.1 or UO9_RS10850

64. Nucleoside-Diphosphate Kinase (ATP:IDP), EC 2.7.4.6
   ATP + IDP(3-) ⇌ ADP + ITP(3-)  (cytosol)
   Genes: UO9_RS08325 or WP_002391256.1

65. Deoxyadenosine Deaminase, EC 3.5.4.4
   2-deoxyadenosine + H2O + H+ → Deoxyinosine + Ammonium  (cytosol)
   Genes: WP_002356163.1 or UO9_RS04290

66. Deoxyadenosine Kinase, EC 2.7.1.145, 2.7.1.74, 2.7.1.76
   ATP + 2-deoxyadenosine → ADP + dAMP(2-) + H+  (cytosol)
   Genes: (WP_025193098.1 or UO9_RS06895) and UO9_RS06895

67. 5-Nucleotidase (dAMP), EC 3.1.3.5, 3.1.3.89
   dAMP(2-) + H2O → 2-deoxyadenosine + phosphate  (cytosol)
   Genes: UO9_RS03945 or WP_002386325.1

68. Guanylate Kinase (GMP:ATP), EC 2.7.4.8
   ATP + GMP ⇌ ADP + GDP  (cytosol)
   Genes: (UO9_RS14770 or UO9_RS17240 or WP_002384153.1 or WP_002354915.1) or (UO9_RS14770 or UO9_RS17240 or WP_002354915.1 or WP_002384153.1)

69. GMP Reductase, EC 1.7.1.7
   GMP + 2 H+ + NADPH → IMP + NADP+ + Ammonium  (cytosol)
   Genes: 1158675.3.2109.peg

70. IMP Dehydrogenase, EC 1.1.1.205
   H2O + IMP + NAD+ → H+ + NADH + Xanthosine 5-phosphate  (cytosol)
   Genes: 1158675.3.165_19.peg or 1158675.3.1773_19.peg

71. GMP Synthase, EC 6.3.5.2
   ATP + L-glutamine + H2O + Xanthosine 5-phosphate → AMP + L-glutamate + GMP + 2 H+ + Diphosphate  (cytosol)
   Genes: 1158675.3.4_17.peg

72. 5-Nucleotidase (GMP), EC 3.1.3.5
   GMP + H2O → Guanosine + phosphate  (cytosol)
   Genes: WP_002386325.1 or UO9_RS03945

73. Guanosine ribohydrolase, EC 3.2.2.1
   Guanosine + H2O → Guanine + D-ribose  (cytosol)
   Genes: UO9_RS12410 or WP_002372239.1

74. 5-Nucleotidase (XMP), EC 3.1.3.5
   H2O + Xanthosine 5-phosphate → phosphate + xanthosine  (cytosol)
   Genes: WP_002386325.1 or UO9_RS03945

75. Xanthosine hydrolase, EC 3.2.2.8
   H2O + xanthosine → D-ribose + Xanthine  (cytosol)
   Genes: UO9_RS12410 or WP_002372239.1

Genes: WP_002371392.1, UO9_RS15980, UO9_RS03945, WP_002399327.1, UO9_RS09525, 1158675.3.220_17.peg, UO9_RS04540, WP_002356223.1, UO9_RS15115, WP_002364728.1, UO9_RS07545, WP_002356449.1, UO9_RS15240, 1158675.3.55.peg, UO9_RS09175, UO9_RS07300, WP_002355702.1, WP_002357612.1, UO9_RS10850, WP_002356163.1, UO9_RS04290, WP_025193098.1, UO9_RS06895, WP_002354915.1, WP_002384153.1, UO9_RS14770, UO9_RS17240, WP_002356366.1, UO9_RS15560, UO9_RS14580, WP_002356618.1, WP_002394772.1, UO9_RS04350, UO9_RS04355, UO9_RS04300, WP_002356165.1, WP_002356180.1, WP_002356181.1, 1158675.3.2109.peg, 1158675.3.4_17.peg, UO9_RS12410, WP_002372239.1, UO9_RS14650, 1158675.3.165_19.peg, 1158675.3.1773_19.peg, WP_002364730.1, UO9_RS08325, WP_002391256.1, 1158675.3.970_16.peg, WP_002386325.1, WP_002371997.1, UO9_RS05530, UO9_RS05535, UO9_RS10550, UO9_RS05540, UO9_RS15510, 1158675.3.1481_20.peg

Subsystem: Nucleotide interconversion